Valine, leucine, and isoleucine metabolism in Bifidobacterium asteroides PRL2011
Subsystem of AGORA2 Bifidobacterium asteroides PRL2011, a genome-scale metabolic model of Bifidobacterium asteroides PRL2011, version 2.01. It holds 20 reactions and 11 genes.

1. (R)-2,3-Dihydroxy-3-methylpentanoate:NADP+ oxidoreductase, EC 1.1.1.86
   (R)-2,3-Dihydroxy-3-methylpentanoate + NADP+ <-> (R)-3-Hydroxy-3-methyl-2-oxopentanoate + H+ + NADPH  (cytosol)
   Genes: BAST_RS08285

2. (S)-2-Aceto-2-hydroxybutanoate isomerase, EC 1.1.1.86, 5.4.99.3
   (S)-2-Aceto-2-hydroxybutanoate <-> (R)-3-Hydroxy-3-methyl-2-oxopentanoate  (cytosol)
   Genes: BAST_RS08285

3. dihydroxy-acid dehydratase (2,3-dihydroxy-3-methylbutanoate), EC 4.2.1.9
   (R)-2,3-Dihydroxy-3-methylbutanoate -> 3-methyl-2-oxobutanoate + H2O  (cytosol)
   Genes: BAST_RS05710

4. 3-methyl-2-oxobutanoate synthase, EC 2.3.3.13, 4.1.3.12
   3-Carboxy-3-hydroxy-4-methylpentanoate + CoA + H+ <-> 3-methyl-2-oxobutanoate + Acetyl-CoA + H2O  (cytosol)
   Genes: BAST_RS07825

5. Valine Transaminase, EC 2.6.1.42, 2.6.1.6
   2-Oxoglutarate + L-valine <-> 3-methyl-2-oxobutanoate + L-glutamate  (cytosol)
   Genes: BAST_RS04395

6. Isoleucine Transaminase, EC 2.6.1.42
   2-Oxoglutarate + L-isoleucine <-> 3-methyl-2-oxopentanoate + L-glutamate  (cytosol)
   Genes: BAST_RS04395

7. 2-oxoisovalerate dehydrogenase (acylating; 3-methyl-2-oxopentanoate), EC 1.2.1.25
   3-methyl-2-oxopentanoate + CoA + NAD+ -> 2-methylbutanoyl-CoA(4-) + CO2 + NADH  (cytosol)

8. Leucine Transaminase, EC 2.6.1.42, 2.6.1.6, 2.6.1.67
   2-Oxoglutarate + L-leucine <-> 4-methyl-2-oxopentanoate + L-glutamate  (cytosol)
   Genes: BAST_RS04395

9. 2-oxoisovalerate dehydrogenase (acylating; 4-methyl-2-oxopentaoate), EC 1.2.1.25
   4-methyl-2-oxopentanoate + CoA + NAD+ <-> CO2 + Isovaleryl-CoA + NADH  (cytosol)

10. Dihydroxy-acid dehydratase (2,3-dihydroxy-3-methylpentanoate), EC 4.2.1.9
   (R)-2,3-Dihydroxy-3-methylpentanoate -> 3-methyl-2-oxopentanoate + H2O  (cytosol)
   Genes: BAST_RS05710

11. 3 hydroxyisobutyrate dehydrogenase, EC 1.1.1.31
   3-hydroxy-2-methylpropanoate + NAD+ -> 2-methyl-3-oxopropanoate + H+ + NADH  (cytosol)
   Genes: BAST_RS08180 or BAST_RS08270

12. 3-isopropylmalate dehydrogenase (EC 1.1.1.85)
   3-Carboxy-2-hydroxy-4-methylpentanoate + NAD+ <-> 3-Carboxy-4-methyl-2-oxopentanoate + H+ + NADH  (cytosol)
   Genes: BAST_RS02065

13. 3-isopropylmalate dehydratase, EC 4.2.1.33
   3-Carboxy-2-hydroxy-4-methylpentanoate <-> 2-Isopropylmaleate + H2O  (cytosol)
   Genes: BAST_RS01580 or BAST_RS01575 or (BAST_RS01580 and BAST_RS01575)

14. 2-isopropylmalate hydratase, EC 4.2.1.33
   2-Isopropylmaleate + H2O <-> 3-Carboxy-3-hydroxy-4-methylpentanoate  (cytosol)
   Genes: BAST_RS01580 or BAST_RS01575 or (BAST_RS01575 and BAST_RS01580)

15. ketol-acid reductoisomerase (2,3-dihydroxy-3-methylbutanoate), EC 1.1.1.86
   (R)-2,3-Dihydroxy-3-methylbutanoate + NADP+ <-> (S)-2-Acetolactate + H+ + NADPH  (cytosol)
   Genes: BAST_RS08285

16. 2-Acetolactate pyruvate-lyase (carboxylating), EC 2.2.1.6
   (S)-2-Acetolactate + Thiamine diphosphate <-> Hydroxy ethyl Thiamin diphosphate + Pyruvate  (cytosol)
   Genes: BAST_RS01785 and BAST_RS01790

17. (S)-2-Aceto-2-hydroxybutanoate pyruvate-lyase (carboxylating), EC 2.2.1.6
   2-Oxobutanoate + Hydroxy ethyl Thiamin diphosphate <-> (S)-2-Aceto-2-hydroxybutanoate + Thiamine diphosphate  (cytosol)
   Genes: BAST_RS01790 and BAST_RS01785

18. pyruvatethiamin diphosphate acetaldehydetransferase, EC 2.2.1.6
   H+ + Pyruvate + Thiamine diphosphate -> CO2 + Hydroxy ethyl Thiamin diphosphate  (cytosol)
   Genes: BAST_RS01785 and BAST_RS01790

19. (S)-2-Acetolactate isomerase, EC 5.4.99.3, 1.1.1.86
   (S)-2-Acetolactate <-> 2-Oxo-3-hydroxyisovalerate  (cytosol)
   Genes: BAST_RS08285

20. ketol-acid reductoisomerase (2,3-dihydroxy-3-methylbutanoate), EC 1.1.1.86
   (R)-2,3-Dihydroxy-3-methylbutanoate + NADP+ <-> 2-Oxo-3-hydroxyisovalerate + H+ + NADPH  (cytosol)
   Genes: BAST_RS08285

Genes: BAST_RS08285, BAST_RS07825, BAST_RS01790, BAST_RS01785, BAST_RS05710, BAST_RS08180, BAST_RS08270, BAST_RS04395, BAST_RS02065, BAST_RS01580, BAST_RS01575